Drug metabolism - cytochrome P450 in Lactiplantibacillus plantarum
Subsystem of Lactobacillus plantarum strain TMW 1.25 (Tjmoutinho/Lactobacillus), a genome-scale metabolic model of Lactiplantibacillus plantarum. It holds 3 reactions and 5 genes.
The model file names no subsystems; reactions are grouped by the subsystem or pathway that their identifiers have in BiGG, VMH, KEGG or MetaCyc, so a group may be only a fragment of its pathway.

- NAD + 4-Hydroxy-5-phenyltetrahydro-1,3-oxazin-2-one <=> NADH + H+ + 5-Phenyl-1,3-oxazinane-2,4-dione in the cytosol. 4-hydroxy-5-phenyltetrahydro-1,3-oxazin-2-one:NAD+ oxidoreductase (EC 1.1.1.1), encoded by 1590_._469_._peg_._1387 or 1590_._469_._peg_._2459 or 1590_._469_._peg_._2630 or 1590_._469_._peg_._284 or 1590_._469_._peg_._3058.
- NADH + H+ + Aldophosphamide <=> NAD + Alcophosphamide in the cytosol. alcophosphamide:NAD+ oxidoreductase (EC 1.1.1.1), encoded by 1590_._469_._peg_._1387 or 1590_._469_._peg_._2459 or 1590_._469_._peg_._2630 or 1590_._469_._peg_._284 or 1590_._469_._peg_._3058.
- NAD + 2-Phenyl-1,3-propanediol monocarbamate <=> NADH + H+ + 3-Carbamoyl-2-phenylpropionaldehyde in the cytosol. 2-phenyl-1,3-propanediol monocarbamate:NAD+ oxidoreductase (EC 1.1.1.1), encoded by 1590_._469_._peg_._1387 or 1590_._469_._peg_._2459 or 1590_._469_._peg_._2630 or 1590_._469_._peg_._284 or 1590_._469_._peg_._3058.

Genes: 1590_._469_._peg_._1387, 1590_._469_._peg_._2459, 1590_._469_._peg_._2630, 1590_._469_._peg_._284, 1590_._469_._peg_._3058